Pathway: Cobalamin transport and metabolism - Agrobacterium vitis VAR03-1
KEGG pathway avf04980
Organism: Agrobacterium vitis VAR03-1 (Prokaryotes > Bacteria > Alphaproteobacteria > Agrobacterium)
Genes are placed on KEGG's reference pathway by orthology. The organism may not use every step.
Only part of this genome's gene assignments is listed here.
Class: Organismal Systems > Digestive system

[Interactions and regulation (reference wiring, genes placed by orthology)]
- RvVAR031_00580 [MMAB] activates Cob(II)alamin by binding.
- Cobamide coenzyme activates mutA.

[Genes]
- metH (RvVAR031_24740): methionine synthase [K00548; EC 2.1.1.13]
- RvVAR031_00580: cob(I)yrinic acid a,c-diamide adenosyltransferase [K00798; EC 2.5.1.17]
- mutA (RvVAR031_43180): methylmalonyl-CoA mutase [K01847; EC 5.4.99.2]
